D-Glutamine and D-glutamate metabolism in Methanosphaera stadtmanae DSM 3091
Subsystem of KBase model GCF_000012545.1, a genome-scale metabolic model of Methanosphaera stadtmanae DSM 3091. It holds 3 reactions and 1 gene.
The model file names no subsystems; reactions are grouped by the subsystem or pathway that their identifiers have in BiGG, VMH, KEGG or MetaCyc, so a group may be only a fragment of its pathway.

reaction | equation | compartment | EC | gene rule | PMID
UDP-N-acetylmuramate:L-alanine ligase (ADP-forming) | ATP + L-Alanine + UDP-MurNAc => ADP + Phosphate + H+ + UDP-N-acetylmuramoyl-L-alanine | cytosol | 6.3.2.8 | - | -
UDP-N-acetylmuramoyl-L-alanine:D-glutamate ligase(ADP-forming) | ATP + D-Glutamate + UDP-N-acetylmuramoyl-L-alanine => ADP + Phosphate + H+ + UDP-N-acetylmuramoyl-L-alanyl-D-glutamate | cytosol | 6.3.2.9 | pmurC | -
glutamate racemase | L-Glutamate => D-Glutamate | cytosol | 5.1.1.3 | - | -